tetrahydrofolate biosynthesis in an organism or community that the file does not name
Subsystem of BPE_RA10 (Devlin-Moyer/macaw), a genome-scale metabolic model of an organism or community that the file does not name. It holds 3 reactions and 3 genes.

1. dihydropteroate synthase;(2-amino-4-hydroxy-7,8-dihydropteridin-6-yl)methyl-diphosphate:4-aminobenzoate 2-amino-4-hydroxydihydropteridine-6-methenyltransferase (H2PTEROATESYNTH-RXN), EC 2.5.1.15
   (7,8-dihydropterin-6-yl)methyl diphosphate + 4-aminobenzoate → 7,8-dihydropteroate + diphosphate  (system)
   Genes: BP1076

2. dihydrofolate synthetase;folylpolyglutamate synthase (DIHYDROFOLATESYNTH-RXN), EC 6.3.2.12
   7,8-dihydropteroate + ATP + L-glutamate → ADP + 7,8-dihydrofolate monoglutamate + H+ + phosphate  (system)
   Genes: BP1412

3. dihydrofolate reductase (DIHYDROFOLATEREDUCT-RXN), EC 1.5.1.3
   DIHYDROFOLATE-GLU-N + NADPH + H+ → NADP+ + H4PteGlun  (system)
   Genes: BP3155